Organism: Saccharomyces cerevisiae
Category: Metabolite Pathway / Metabolic

## Description
Phosphatidyl ethanolamine reacts with S-adenosylmethionine through a phosphatdylethanolamine N-methyltransferase resulting in the release of hydrogen ion and S-adenosylhomocysteine an a PE-NMe. The PE-NMe reacts with S'-adenosylmethionine through a phosphotidyl-N-methylethanolamine N-methyltransferase resulting in the release of hydrogen ion, s-adenosylhomocysteine and PE-NMe2. The PE-NMe2 reacts with s-adenosylmethionine through a phosphotidyl-N-methylethanolamine N-methyltransferase resuilting in the release of hydrogen ion, s-adenosylhomocysteine and PC

## Steps
1. PE(16:0/16:1(11Z)) + S-Adenosylmethionine => S-Adenosylhomocysteine + Hydrogen Ion + PE-NMe(16:0/16:1(11Z)); catalyst: Phosphatidylethanolamine N-methyltransferase (CHO2); EC 2.1.1.17
2. PE-NMe(16:0/16:1(11Z)) + S-Adenosylmethionine => S-Adenosylhomocysteine + PE-NMe2(16:0/16:1(11Z)) + Hydrogen Ion; catalyst: Phosphatidyl-N-methylethanolamine N-methyltransferase (OPI3); EC 2.1.1.17,2.1.1.71
3. PE-NMe2(16:0/16:1(11Z)) + S-Adenosylmethionine => S-Adenosylhomocysteine + Hydrogen Ion + PC(16:0/16:1(11Z)); catalyst: Phosphatidyl-N-methylethanolamine N-methyltransferase (OPI3)

## Proteins
Phosphatidyl-N-methylethanolamine N-methyltransferase (OPI3, P05375); Phosphatidylethanolamine N-methyltransferase (CHO2, P05374)

## Metabolites
Hydrogen Ion; PC(16:0/16:1(11Z)); PE(16:0/16:1(11Z)); PE-NMe(16:0/16:1(11Z)); PE-NMe2(16:0/16:1(11Z)); S-Adenosylhomocysteine; S-Adenosylmethionine

## References
PMID 20656373, PMID 11115895, PMID 16246068, PMID 8585325, PMID 2445736, PMID 9169869, PMID 8840504, PMID 8641269

Pathway: Phosphatidylcholine Biosynthesis PC(16:0/16:1(11Z)) (SMP0002605, PW002875)